Path2Models BMID000000142724: Tropane, piperidine and pyridine alkaloid biosynthesis
Organism: Riemerella anatipestifer (strain ATCC 11845 / DSM 15868 / JCM 9532 / NCTC 11014)
2 reactions and 3 genes.
The model assigns no subsystems; reactions are grouped by the KEGG pathway of their KEGG reaction, so a group may be only a fragment of its pathway. Arrows are two-way because the pipeline did not curate directions.

reaction | equation | compartment | EC | gene rule | PMID
MNXR32168_i: L-Phenylalanine:2-oxoglutarate aminotransferase | 2-oxoglutarate + L-phenylalanine <-> keto-phenylpyruvate + L-glutamate | intracellular | 2.6.1.1, 2.6.1.24, 2.6.1.42, 2.6.1.5, 2.6.1.57, 2.6.1.58, 2.6.1.60, 2.6.1.7, 2.6.1.9 | RA0C_0315 or RA0C_0918 or RA0C_1393 | -
MNXR8072_i: L-phenylalanine:pyruvate aminotransferase | pyruvate + L-phenylalanine <-> keto-phenylpyruvate + L-alanine zwitterion | intracellular | 2.6.1.58 | RA0C_0315 or RA0C_0918 or RA0C_1393 | -

Genes: RA0C_0315, RA0C_0918, RA0C_1393